2-Oxocarboxylic acid metabolism - Taeniopygia guttata (zebra finch)
KEGG pathway tgu01210
Organism: Taeniopygia guttata (zebra finch) (Eukaryotes > Animals > Birds > Passeriformes)
The steps and any description are KEGG's general ones. This genome's genes are matched to them by orthology.
Class: Pathway map

2-Oxocarboxylic acids, also called 2-oxo acids and alpha-keto acids, are the most elementary set of metabolites that includes pyruvate (2-oxopropanoate), 2-oxobutanoate, oxaloacetate (2-oxosuccinate) and 2-oxoglutarate. This diagram illustrates the architecture of chain extension and modification reaction modules for 2-oxocarboxylic acids. The chain extension module RM001 is a tricarboxylic pathway where acetyl-CoA derived carbon is used to extend the chain length by one. The chain modification modules RM002 (including RM032) and RM033, together with a reductive amination step (RC00006 or RC00036), generate basic and branched-chain amino acids, respectively. The modification module RM030 is used in the biosynthesis of glucosinolates, a class of plant secondary metabolites, for conversion to oxime followed by addition of thio-glucose moiety. Furthermore, the chain extension from 2-oxoadipate to 2-oxosuberate is followed by coenzyme B biosynthesis in methonogenic archaea.

Citrate cycle, first carbon oxidation, oxaloacetate => 2-oxoglutarate (module M00010, complete in this genome):
1) Oxaloacetate + Acetyl-CoA => Citrate. Citrate + CoA <=> Acetyl-CoA + H2O + Oxaloacetate (R00351, EC 2.3.3.1). Catalysed by citrate synthase: CS (115491494).
2) Citrate => Isocitrate. Citrate <=> cis-Aconitate + H2O (R01325, EC 4.2.1.3). Catalysed by aconitate hydratase: ACO2 (100227287), ACO1 (100227513). Then: Isocitrate <=> cis-Aconitate + H2O (R01900, EC 4.2.1.3). Catalysed by aconitate hydratase: ACO2, ACO1. Alternatively: Citrate <=> Isocitrate (R01324, EC 4.2.1.3). Catalysed by aconitate hydratase: ACO2, ACO1.
3) Isocitrate => 2-Oxoglutarate. Isocitrate + NADP+ <=> Oxalosuccinate + NADPH + H+ (R01899, EC 1.1.1.42). Catalysed by isocitrate dehydrogenase: IDH1 (100220748), IDH2 (115496732). Then: Oxalosuccinate <=> 2-Oxoglutarate + CO2 (R00268, EC 1.1.1.42). Catalysed by isocitrate dehydrogenase: IDH1, IDH2. Alternatively: Isocitrate + NADP+ <=> 2-Oxoglutarate + CO2 + NADPH + H+ (R00267, EC 1.1.1.42). Catalysed by isocitrate dehydrogenase: IDH1, IDH2. Alternatively: Isocitrate + NAD+ <=> 2-Oxoglutarate + CO2 + NADH + H+ (R00709, EC 1.1.1.41). Catalysed by isocitrate dehydrogenase (NAD+): IDH3A (100190682), IDH3B (100224627).

Further reactions:
- 3-Methyl-2-oxobutanoic acid <=> L-Valine. L-Valine + 2-Oxoglutarate <=> 3-Methyl-2-oxobutanoic acid + L-Glutamate (R01214, EC 2.6.1.42). Catalysed by branched-chain amino acid aminotransferase: BCAT1 (100225395).
- (S)-3-Methyl-2-oxopentanoic acid <=> L-Isoleucine. L-Isoleucine + 2-Oxoglutarate <=> (S)-3-Methyl-2-oxopentanoic acid + L-Glutamate (R02199, EC 2.6.1.42). Catalysed by branched-chain amino acid aminotransferase: BCAT1.
- N-Acetylornithine => L-Ornithine. N-Acetylornithine + H2O <=> Acetate + L-Ornithine (R00669, EC 3.5.1.14). Catalysed by aminoacylase: ACY1 (100219242).
- 2-Oxoglutarate <=> L-Glutamate. L-Alanine + 2-Oxoglutarate <=> Pyruvate + L-Glutamate (R00258, EC 2.6.1.2). Catalysed by alanine transaminase: GPT2 (100225697).
- Links 2-Oxoglutarate + L-Phenylalanine and L-Glutamate + Phenylpyruvate. L-Phenylalanine + 2-Oxoglutarate <=> Phenylpyruvate + L-Glutamate (R00694, EC 2.6.1.1). Catalysed by aspartate aminotransferase, cytoplasmic: GOT1 (100218937); aspartate aminotransferase, mitochondrial: GOT2 (105758742).
- Links 2-Oxoglutarate + L-Tyrosine and L-Glutamate + 3-(4-Hydroxyphenyl)pyruvate. L-Tyrosine + 2-Oxoglutarate <=> 3-(4-Hydroxyphenyl)pyruvate + L-Glutamate (R00734, EC 2.6.1.1). Catalysed by aspartate aminotransferase, cytoplasmic: GOT1; aspartate aminotransferase, mitochondrial: GOT2.
- 2-Oxoglutarate => Succinyl-CoA. 2-Oxoglutarate + CoA + NAD+ <=> Succinyl-CoA + CO2 + NADH + H+ (R08549, EC 1.2.1.105). Catalysed by 2-oxoglutarate dehydrogenase E1 component: OGDHL (100227041), OGDH (100229811); dihydrolipoyl dehydrogenase: DLD (100230199); 2-oxoglutarate dehydrogenase E2 component (dihydrolipoamide succinyltransferase): DLST (100226824).
- 2-Oxoadipate => Glutaryl-CoA. 2-Oxoadipate + CoA + NAD+ <=> Glutaryl-CoA + CO2 + NADH + H+ (R01933, EC 1.2.1.-). Catalysed by dihydrolipoyl dehydrogenase: DLD; 2-oxoglutarate dehydrogenase E2 component (dihydrolipoamide succinyltransferase): DLST; 2-oxoadipate dehydrogenase E1 component: DHTKD1 (100227746).
- 2-Oxoadipate <=> L-2-Aminoadipate. L-2-Aminoadipate + 2-Oxoglutarate <=> 2-Oxoadipate + L-Glutamate (R01939, EC 2.6.1.39). Catalysed by kynurenine/2-aminoadipate aminotransferase: AADAT (100228964).
- Pyruvate => Acetyl-CoA. Pyruvate + CoA + NAD+ <=> Acetyl-CoA + CO2 + NADH + H+ (R00209, EC 1.2.1.104). Catalysed by pyruvate dehydrogenase E1 component subunit alpha: PDHA1 (100225079); dihydrolipoyl dehydrogenase: DLD; pyruvate dehydrogenase E2 component (dihydrolipoyllysine-residue acetyltransferase): DLAT (100221470).
- 3-Methyl-2-oxobutanoic acid => 2-Methylpropanoyl-CoA. 3-Methyl-2-oxobutanoic acid + CoA + NAD+ <=> 2-Methylpropanoyl-CoA + CO2 + NADH + H+ (R01210, EC 1.2.1.25). Catalysed by 2-oxoisovalerate dehydrogenase E1 component subunit beta: BCKDHB (100229803); dihydrolipoyl dehydrogenase: DLD; 2-oxoisovalerate dehydrogenase E2 component (dihydrolipoyl transacylase): DBT (100229215).
- 2-Oxobutanoate <=> (S)-2-Aminobutanoate. (S)-2-Aminobutanoate + 2-Oxoglutarate <=> 2-Oxobutanoate + L-Glutamate (R10991, EC 2.6.1.42). Catalysed by branched-chain amino acid aminotransferase: BCAT1.
- 2-Oxobutanoate <=> (S)-2-Aminobutanoate. L-Alanine + 2-Oxobutanoate <=> Pyruvate + (S)-2-Aminobutanoate (R10992, EC 2.6.1.44). Catalysed by alanine-glyoxylate transaminase / (R)-3-amino-2-methylpropionate-pyruvate transaminase: AGXT2 (100230972).
- (S)-3-Methyl-2-oxopentanoic acid => (S)-2-Methylbutanoyl-CoA. (S)-3-Methyl-2-oxopentanoic acid + CoA + NAD+ <=> (S)-2-Methylbutanoyl-CoA + CO2 + NADH + H+ (R03171, EC 1.2.1.25). Catalysed by 2-oxoisovalerate dehydrogenase E1 component subunit beta: BCKDHB; dihydrolipoyl dehydrogenase: DLD; 2-oxoisovalerate dehydrogenase E2 component (dihydrolipoyl transacylase): DBT.
- Oxaloacetate <=> L-Aspartate. L-Aspartate + 2-Oxoglutarate <=> Oxaloacetate + L-Glutamate (R00355, EC 2.6.1.1). Catalysed by aspartate aminotransferase, cytoplasmic: GOT1; aspartate aminotransferase, mitochondrial: GOT2.
- 4-Methyl-2-oxopentanoate <=> L-Leucine. L-Leucine + 2-Oxoglutarate <=> 4-Methyl-2-oxopentanoate + L-Glutamate (R01090, EC 2.6.1.42). Catalysed by branched-chain amino acid aminotransferase: BCAT1.
- 4-Methyl-2-oxopentanoate => 3-Methylbutanoyl-CoA. 4-Methyl-2-oxopentanoate + CoA + NAD+ <=> 3-Methylbutanoyl-CoA + CO2 + NADH + H+ (R01651, EC 1.2.1.25). Catalysed by 2-oxoisovalerate dehydrogenase E1 component subunit beta: BCKDHB; dihydrolipoyl dehydrogenase: DLD; 2-oxoisovalerate dehydrogenase E2 component (dihydrolipoyl transacylase): DBT.
- L-Alanine <=> Pyruvate. L-Alanine + Glyoxylate <=> Pyruvate + Glycine (R00369, EC 2.6.1.44). Catalysed by alanine-glyoxylate transaminase / (R)-3-amino-2-methylpropionate-pyruvate transaminase: AGXT2; alanine-glyoxylate transaminase / serine-glyoxylate transaminase / serine-pyruvate transaminase: AGXT (100232024).
- Links 2-Oxo-5-methylthiopentanoic acid and Homomethionine. 2-Oxo-5-methylthiopentanoic acid + L-Amino acid <=> Homomethionine + 2-Oxo acid (R08622, EC 2.6.1.-). Catalysed by branched-chain amino acid aminotransferase: BCAT1.
- Links 2-Oxo-6-methylthiohexanoic acid and Dihomomethionine. 2-Oxo-6-methylthiohexanoic acid + L-Amino acid <=> Dihomomethionine + 2-Oxo acid (R08626, EC 2.6.1.-). Catalysed by branched-chain amino acid aminotransferase: BCAT1.

Modules complete in this genome:
- Lysine degradation, lysine => saccharopine => acetoacetyl-CoA (M00032)
- Citrate cycle, first carbon oxidation, oxaloacetate => 2-oxoglutarate (M00010)
- Citrate cycle, second carbon oxidation, 2-oxoglutarate => oxaloacetate (M00011)

Related pathways:
- Citrate cycle (TCA cycle); Arginine biosynthesis; Alanine, aspartate and glutamate metabolism; Glycine, serine and threonine metabolism; Cysteine and methionine metabolism; Valine, leucine and isoleucine biosynthesis; Lysine degradation; Pyruvate metabolism; Propanoate metabolism
